Cardiolipin Biosynthesis CL(8:0/13:0/14:0/i-14:0) (SMP0668794)

Organism: Rattus norvegicus
Category: Metabolite Pathway / Metabolic
Propagated by homology from SMP0227561

Description:
Cardiolipin (CL) is an important component of the inner mitochondrial membrane where it constitutes about 20% of the total lipid composition. It is essential for the optimal function of numerous enzymes that are involved in mitochondrial energy metabolism (Wikipedia). Cardiolipin biosynthesis occurs mainly in the mitochondria, but there also exists an alternative synthesis route for CDP-diacylglycerol that takes place in the endoplasmic reticulum. This second route may supplement this pathway. All membrane-localized enzymes are coloured dark green in the image. First, dihydroxyacetone phosphate (or glycerone phosphate) from glycolysis is used by the cytosolic enzyme glycerol-3-phosphate dehydrogenase [NAD(+)] to synthesize sn-glycerol 3-phosphate. Second, the mitochondrial outer membrane enzyme glycerol-3-phosphate acyltransferase esterifies an acyl-group to the sn-1 position of sn-glycerol 3-phosphate to form 1-acyl-sn-glycerol 3-phosphate (lysophosphatidic acid or LPA). Third, the enzyme 1-acyl-sn-glycerol-3-phosphate acyltransferase converts LPA into phosphatidic acid (PA or 1,2-diacyl-sn-glycerol 3-phosphate) by esterifying an acyl-group to the sn-2 position of the glycerol backbone. PA is then transferred to the inner mitochondrial membrane to continue cardiolipin synthesis. Fourth, magnesium-dependent phosphatidate cytidylyltransferase catalyzes the conversion of PA into CDP-diacylglycerol. Fifth, CDP-diacylglycerol--glycerol-3-phosphate 3-phosphatidyltransferase synthesizes phosphatidylglycerophosphate (PGP). Sixth, phosphatidylglycerophosphatase and protein-tyrosine phosphatase dephosphorylates PGP to form phosphatidylglycerol (PG). Last, cardiolipin synthase catalyzes the synthesis of cardiolipin by transferring a phosphatidyl group from a second CDP-diacylglycerol to PG. It requires a divalent metal cation cofactor.

References:
PMID 15057822, PMID 22673903, PMID 15489334, PMID 15632090